One subsystem of acIII-FNE-F8 (celawson87/reverseEcology), a genome-scale metabolic model of an organism or community that the file does not name: 8 reactions and 5 genes.
The model file names no subsystems; reactions are grouped by the subsystem or pathway that their identifiers have in BiGG, VMH, KEGG or MetaCyc, so a group may be only a fragment of its pathway.

- NADP + 5-Amino-6--5-phosphoribitylaminouracil <=> NADPH + H+ + 5-Amino-6--5-phosphoribosylaminouracil in the cytosol. 5-amino-6-(5-phosphoribitylamino)uracil:NADP+ 1'-oxidoreductase (EC 1.1.1.193), encoded by acIII-FNE-F8_CDS_4556.
- 3 H2O + GTP => PPi + Formate + H+ + 2,5-Diamino-6-(5'-phosphoribosylamino)-4-pyrimidineone in the cytosol. GTP 7,8-8,9-dihydrolase (pyrophosphate-forming) (EC 3.5.4.25), encoded by acIII-FNE-F8_CDS_4558.
- H2O + H+ + 2,5-Diamino-6-(5'-phosphoribosylamino)-4-pyrimidineone => NH3 + 5-Amino-6--5-phosphoribosylaminouracil in the cytosol. 2,5-Diamino-6-hydroxy-4-(5-phosphoribosylamino)-pyrimidine (EC 3.5.4.26), encoded by acIII-FNE-F8_CDS_4556 and acIII-FNE-F8_CDS_4556.
- D-Ribulose5-phosphate => Formate + H+ + 3-4-dihydroxy-2-butanone4-phosphate in the cytosol. 3,4-Dihydroxy-2-butanone 4-phosphate synthase (EC 4.1.99.12), encoded by acIII-FNE-F8_CDS_4558 and acIII-FNE-F8_CDS_4558.
- 4--1-D-Ribitylamino-5-aminouracil + 3-4-dihydroxy-2-butanone4-phosphate <=> 2 H2O + Phosphate + H+ + 6-7-Dimethyl-8--1-D-ribityllumazine in the cytosol. 6,7-Dimethyl-8-(1-D-ribityl)lumazine:6,7-dimethyl-8-(1-D-ribityl) (EC 2.5.1.78), encoded by acIII-FNE-F8_CDS_4559.
- 2 6-7-Dimethyl-8--1-D-ribityllumazine => Riboflavin + 4--1-D-Ribitylamino-5-aminouracil in the cytosol. 6,7-Dimethyl-8-(1-D-ribityl)lumazine:6,7-dimethyl-8-(1-D-ribityl) (EC 2.5.1.9), encoded by acIII-FNE-F8_CDS_4557.
- ATP + Riboflavin <=> ADP + FMN in the cytosol. ATP:riboflavin 5'-phosphotransferase (EC 2.7.1.26), encoded by acIII-FNE-F8_CDS_3951 and acIII-FNE-F8_CDS_3951.
- ATP + FMN => PPi + FAD in the cytosol. ATP:FMN adenylyltransferase (EC 2.7.7.2), encoded by acIII-FNE-F8_CDS_3951 and acIII-FNE-F8_CDS_3951.

Subsystem: Riboflavin metabolism